EMBL GEMs Actinomyces cardiffensis F0333: NAD Metabolism
Organism: Actinomyces cardiffensis F0333
3 reactions and 1 gene.
The model file names no subsystems; reactions are grouped by the subsystem or pathway that their identifiers have in BiGG, VMH, KEGG or MetaCyc, so a group may be only a fragment of its pathway.

1. Nicotinate-mononucleotide adenylyltransferase, EC 6.3.5.1
   ATP + Deamino-NAD+ + L-Glutamine + H2O -> AMP + L-Glutamate + H+ + Nicotinamide adenine dinucleotide + Diphosphate  (cytosol)
   Genes: FFA61_RS01905 [WP_005962149_1]

2. Nicotinamide ribonucleotide phosphohydrolase, EC 3.1.3.5
   H2O + NMN -> Phosphate + N Ribosylnicotinamide C11H15N2O5  (cytosol)

3. Purine nucleoside phosphorylase, EC 2.4.2.1
   Phosphate + N Ribosylnicotinamide C11H15N2O5 <-> H+ + Nicotinamide + Alpha-D-Ribose 1-phosphate  (cytosol)